One subsystem of SRR9222068.asm1 (Gibbons-Lab/2021_microbiome_course_data), a genome-scale metabolic model of an organism or community that the file does not name: 4 reactions and 6 genes.
The model file names no subsystems; reactions are grouped by the subsystem or pathway that their identifiers have in BiGG, VMH, KEGG or MetaCyc, so a group may be only a fragment of its pathway.

1. CO2FO
   Carbon monoxide + Oxidized ferredoxin + H2O -> CO2 + Reduced ferredoxin + 2 H+  (cytosol)
   Genes: k79_111_88

2. FNRR3
   Oxidized ferredoxin + Hydrogen -> Reduced ferredoxin + 2 H+  (cytosol)
   Genes: k79_129_22 or k79_140_111

3. NADH dehydrogenase (ubiquinone-8 & 3.5 protons), EC 1.6.5.3
   4.5 H+ [cytosol] + NADH [cytosol] + Ubiquinone-8 [cytosol] -> 3.5 H+ [extracellular space] + NAD+ [cytosol] + Ubiquinol-8 [cytosol]
   Genes: k79_129_13 and k79_129_21 and k79_129_22
   MetaNetX MNXR101873

4. Succinyl-coA reductase (NADPH), EC 1.2.1.76
   H+ + NADPH + Succinyl-CoA <-> CoA + NADP+ + Succinic semialdehyde  (cytosol)
   Genes: k79_129_92
   Rhea 26450, 26451; KEGG R09280; MetaNetX MNXR104542

Subsystem: Oxidoreduction of electron transfer metabolites